One subsystem of SRR9222396.asm1 (Gibbons-Lab/2021_microbiome_course_data), a genome-scale metabolic model of an organism or community that the file does not name: 138 reactions and 120 genes.
The model file names no subsystems; reactions are grouped by the subsystem or pathway that their identifiers have in BiGG, VMH, KEGG or MetaCyc, so a group may be only a fragment of its pathway.

1. 1,3-propanediol dehydrogenase
   3-Hydroxypropanal + H+ + NADPH <-> 1,3-Propanediol + NADP+  (cytosol)
   Genes: k141_102_7

2. 2-dehydro-D-gluconate reductase (NADH)
   2-Dehydro-D-gluconate + H+ + NADH -> D-Gluconate + NAD+  (cytosol)
   Genes: k141_120_15 or k141_161_3

3. 5-keto-D-gluconate 5-reductase
   D-Gluconate + NAD+ <-> 5-Dehydro-D-gluconate + H+ + NADH  (cytosol)
   Genes: k141_172_2

4. 5-dehydro-D-gluconate reductase, EC 1.1.1.69
   5-Dehydro-D-gluconate + H+ + NADPH -> D-Gluconate + NADP+  (cytosol)
   Genes: k141_172_2

5. Gluconokinase, EC 2.7.1.12
   ATP + D-Gluconate -> 6-Phospho-D-gluconate + ADP + H+  (cytosol)
   Genes: k141_66_52

6. Phosphogluconate phosphatase
   6-Phospho-D-gluconate + H2O -> D-Gluconate + Phosphate  (cytosol)
   Genes: k141_225_17

7. L-idonate 5-dehydrogenase, EC 1.1.1.264, 1.1.1.366
   5-Dehydro-D-gluconate + H+ + NADH <-> L-Idonate + NAD+  (cytosol)

8. 2-dehydro-D-gluconate reductase (NADPH), EC 1.1.1.215
   2-Dehydro-D-gluconate + H+ + NADPH -> D-Gluconate + NADP+  (cytosol)
   Genes: k141_120_15 or k141_161_3

9. 2hh24dd hydratase
   2-Hydroxyhepta-2-4-dienedioate + H2O -> 2,4-Dihydroxyhept-2-enedioate  (cytosol)

10. 2,4-dihydroxyhept-2-ene-1,7-dioic acid aldolase, EC 4.1.2.52
   2,4-Dihydroxyhept-2-enedioate -> Pyruvate + Succinic semialdehyde  (cytosol)
   Genes: k141_140_3

11. 2-dehydro-3-deoxy-D-arabinonate Aldolase
   2-dehydro-3-deoxy-D-arabinonate <-> Glycolaldehyde + Pyruvate  (cytosol)
   Genes: k141_246_32

12. Methylisocitrate lyase, EC 4.1.3.30
   Methylisocitrate <-> Pyruvate + Succinate  (cytosol)

13. Arbutin 6-phosphate glucohydrolase, EC 3.2.1.86
   Arbutin 6-phosphate + H2O -> D-Glucose 6-phosphate + Hydroquinone  (cytosol)
   Genes: k141_232_69

14. Phosphoglucomutase, EC 5.4.2.2, 5.4.2.5, 5.4.2.8
   D-Glucose 1-phosphate <-> D-Glucose 6-phosphate  (cytosol)
   Genes: k141_225_17 or k141_64_28 or k141_72_41 or k141_81_48 or k141_92_21

15. N-acetylmuramate 6-phosphate hydrolase, EC 4.2.1.126
   N-acetylmuramate 6-phosphate + H2O -> N-Acetyl-D-glucosamine 6-phosphate + D-Lactate  (cytosol)
   Genes: k141_238_48

16. N-acetylglucosamine-6-phosphate deacetylase, EC 3.5.1.25
   N-Acetyl-D-glucosamine 6-phosphate + H2O -> Acetate + D-Glucosamine 6-phosphate  (cytosol)
   Genes: k141_147_16 or k141_187_34

17. Glucosamine-6-phosphate deaminase, EC 3.5.99.6
   D-Glucosamine 6-phosphate + H2O -> D-Fructose 6-phosphate + Ammonium  (cytosol)
   Genes: k141_252_9

18. D-fructose 6-phosphate phosphatase
   D-Fructose 6-phosphate + H2O -> D-Fructose + Phosphate  (cytosol)
   Genes: k141_170_29 or k141_225_17

19. Hexokinase (D-fructose:ATP), EC 2.7.1.1, 2.7.1.4
   ATP + D-Fructose -> ADP + D-Fructose 6-phosphate + H+  (cytosol)
   Genes: k141_232_57 or k141_246_129 or k141_79_30 or k141_88_7

20. Mannitol-1-phosphate 5-dehydrogenase, EC 1.1.1.17
   D-Mannitol 1-phosphate + NAD+ <-> D-Fructose 6-phosphate + H+ + NADH  (cytosol)

21. Mannose-6-phosphate isomerase, EC 5.3.1.8
   D-Mannose 6-phosphate <-> D-Fructose 6-phosphate  (cytosol)
   Genes: k141_158_3

22. Sorbitol-6-phosphate dehydrogenase, EC 1.1.1.140
   NAD+ + D-Sorbitol 6-phosphate <-> D-Fructose 6-phosphate + H+ + NADH  (cytosol)

23. N-acetylmannosamine 6-phosphate epimerase, EC 5.1.3.9
   N-Acetyl-D-mannosamine 6-phosphate <-> N-Acetyl-D-glucosamine 6-phosphate  (cytosol)

24. N-Acetylneuraminate lyase, EC 4.1.3.3
   N-Acetylneuraminate -> N-Acetyl-D-mannosamine + Pyruvate  (cytosol)
   Genes: k141_185_22 or k141_246_32

25. N-acetyl-D-mannosamine kinase, EC 2.7.1.60
   N-Acetyl-D-mannosamine + ATP -> N-Acetyl-D-mannosamine 6-phosphate + ADP + H+  (cytosol)
   Genes: k141_158_3 or k141_172_4 or k141_205_19 or k141_246_129

26. Alcohol dehydrogenase (methanol), EC 1.1.1.244
   Methanol + NAD+ <-> Formaldehyde + H+ + NADH  (cytosol)
   Genes: k141_138_21 or k141_232_54 or k141_232_55

27. Alcohol dehydrogenase (butanol), EC 1.1.1.-
   Butanol + NAD+ <-> Butanal + H+ + NADH  (cytosol)
   Genes: k141_138_21 or k141_147_2

28. Aldehyde dehydrogenase (butanal, NAD)
   Butanal + H2O + NAD+ -> Butyrate (n-C4:0) + 2 H+ + NADH  (cytosol)
   Genes: k141_156_15 or k141_173_9

29. Acetyl-CoA:butyrate-CoA transferase, EC 2.8.3.8
   Acetyl-CoA + Butyrate (n-C4:0) -> Acetate + Butanoyl-CoA  (cytosol)

30. Aldehyde dehydrogenase (phenylacetaldehyde, NAD), EC 1.2.1.39, 1.2.1.5
   H2O + NAD+ + Phenylacetaldehyde <-> 2 H+ + NADH + Phenylacetic acid  (cytosol)
   Genes: k141_156_15 or k141_173_9

31. Aldehyde dehydrogenase (propanal, NADP)
   H2O + NADP+ + Propanal -> 2 H+ + NADPH + Propionate (n-C3:0)  (cytosol)
   Genes: k141_102_7

32. Propionate kinase, EC 2.7.2.15
   ADP + Propanoyl phosphate <-> ATP + Propionate (n-C3:0)  (cytosol)
   Genes: k141_232_78

33. Allantoate amidohydrolase, EC 3.5.3.9
   Allantoate + 2 H2O + 2 H+ -> CO2 + 2 Ammonium + (-)-Ureidoglycolate  (cytosol)

34. Altronate hydrolase, EC 4.2.1.7
   D-Altronate -> 2-Dehydro-3-deoxy-D-gluconate + H2O  (cytosol)
   Genes: k141_232_25

35. 2-dehydro-3-deoxygluconokinase, EC 2.7.1.178, 2.7.1.45
   2-Dehydro-3-deoxy-D-gluconate + ATP -> 2-Dehydro-3-deoxy-D-gluconate 6-phosphate + ADP + H+  (cytosol)
   Genes: k141_140_30 or k141_167_11 or k141_71_11

36. L-arabinose isomerase, EC 5.3.1.4, 5.3.1.5
   L-Arabinose <-> L-Ribulose  (cytosol)
   Genes: k141_83_1

37. L-ribulokinase (L-ribulose), EC 2.7.1.16
   ATP + L-Ribulose -> ADP + H+ + L-Ribulose 5-phosphate  (cytosol)
   Genes: k141_218_5 or k141_218_8

38. L-ribulose-phosphate 4-epimerase, EC 5.1.3.4
   L-Ribulose 5-phosphate <-> D-Xylulose 5-phosphate  (cytosol)
   Genes: k141_204_82 or k141_218_9

39. L-ascorbate 6-phosphate lactonase, EC 3.1.1.-
   L-ascorbate-6-phosphate + H2O -> 3-keto-L-gulonate-6-phosphate + H+  (cytosol)

40. 3-keto-L-gulonate 6-phosphate decarboxylase, EC 4.1.1.85
   3-keto-L-gulonate-6-phosphate + H+ -> CO2 + L-Xylulose 5-phosphate  (cytosol)

41. L-xylulose 5-phosphate 3-epimerase, EC 5.-.-.-, 5.1.3.22
   L-Xylulose 5-phosphate -> L-Ribulose 5-phosphate  (cytosol)

42. 6-phospho-beta-glucosidase
   6-Phospho-beta-D-glucosyl-(1,4)-D-glucose + H2O -> D-Glucose 6-phosphate + D-Glucose  (cytosol)
   Genes: k141_232_69

43. 3,5-cyclic-nucleotide phosphodiesterase
   Cyclic diguanosine monophosphate + H2O -> 5-Phosphoguanylyl(3->5)guanosine + H+  (cytosol)
   Genes: k141_204_109 or k141_204_50 or k141_232_77 or k141_238_57 or k141_72_51

44. Diacetylchitobiose-6-phosphate hydrolase
   Diacetylchitobiose-6-phosphate + H2O -> N-Acetyl-D-glucosamine 6-phosphate + N-Acetyl-D-glucosamine  (cytosol)

45. 2,5-diketo-D-gluconate reductase
   2,5-diketo-D-gluconate + H+ + NADPH -> 2-Dehydro-L-gulonate + NADP+  (cytosol)
   Genes: k141_218_1

46. 2-Dehydro-L-gulonate reductase to gluconate (NADH)
   2-Dehydro-L-gulonate + H+ + NADH -> D-Gluconate + NAD+  (cytosol)
   Genes: k141_120_15 or k141_66_1

47. 2-Dehydro-L-gulonate reductase to gluconate (NADPH)
   2-Dehydro-L-gulonate + H+ + NADPH -> D-Gluconate + NADP+  (cytosol)
   Genes: k141_120_15 or k141_66_1

48. 2-dehydro-L-gulonate reductase (NADH)
   2-Dehydro-L-gulonate + H+ + NADH -> L-Idonate + NAD+  (cytosol)
   Genes: k141_120_15 or k141_161_3 or k141_66_1

49. 2-dehydro-L-gulonate reductase (NADPH)
   2-Dehydro-L-gulonate + H+ + NADPH -> L-Idonate + NADP+  (cytosol)
   Genes: k141_120_15 or k141_161_3 or k141_66_1

50. 2,5-diketo-D-gluconate reductase (NADH)
   2,5-diketo-D-gluconate + H+ + NADH -> 5-Dehydro-D-gluconate + NAD+  (cytosol)
   Genes: k141_120_15 or k141_161_3 or k141_66_1

51. 2,5-diketo-D-gluconate reductase (NADPH), EC 1.1.1.215
   2,5-diketo-D-gluconate + H+ + NADPH -> 5-Dehydro-D-gluconate + NADP+  (cytosol)
   Genes: k141_120_15 or k141_161_3 or k141_66_1

52. Deoxyribokinase, EC 2.7.1.15
   ATP + Deoxyribose -> 2-Deoxy-D-ribose 5-phosphate + ADP + H+  (cytosol)
   Genes: k141_232_57 or k141_30_10

53. Deoxyribose-phosphate aldolase, EC 4.1.2.4
   2-Deoxy-D-ribose 5-phosphate -> Acetaldehyde + Glyceraldehyde 3-phosphate  (cytosol)
   Genes: k141_176_56 or k141_72_58

54. Aldehyde dehydrogenase (acetaldehyde, NAD), EC 1.2.1.3, 1.2.1.5
   Acetaldehyde + H2O + NAD+ -> Acetate + 2 H+ + NADH  (cytosol)
   Genes: k141_156_15 or k141_173_9

55. Aldehyde dehydrogenase (acetaldehyde, NADP), EC 1.2.1.-, 1.2.1.4, 1.2.1.5
   Acetaldehyde + H2O + NADP+ -> Acetate + 2 H+ + NADPH  (cytosol)
   Genes: k141_102_7 or k141_156_15 or k141_173_9

56. Glyceraldehyde-3-phosphate phosphatase
   Glyceraldehyde 3-phosphate + H2O -> D-Glyceraldehyde + Phosphate  (cytosol)
   Genes: k141_204_100

57. Alcohol dehydrogenase (glycerol), EC 1.1.1.21, 1.1.1.72
   D-Glyceraldehyde + H+ + NADH <-> Glycerol + NAD+  (cytosol)
   Genes: k141_138_21 or k141_147_2 or k141_232_54 or (k141_117_8 and k141_232_20)

58. Glycerol dehydrogenase, EC 1.1.1.6
   Glycerol + NAD+ -> Dihydroxyacetone + H+ + NADH  (cytosol)
   Genes: k141_67_13

59. Dihydroxyacetone phosphotransferase, EC 2.7.1.121
   Dihydroxyacetone + Phosphoenolpyruvate -> Dihydroxyacetone phosphate + Pyruvate  (cytosol)
   Genes: k141_155_55

60. Alkaline phosphatase, EC 3.1.3.1, 3.1.3.2
   Dihydroxyacetone phosphate + H2O -> Dihydroxyacetone + Phosphate  (cytosol)
   Genes: k141_214_4 or k141_225_17

61. L-fuculose 1-phosphate aldolase, EC 4.1.2.17
   L-Fuculose 1-phosphate <-> Dihydroxyacetone phosphate + L-Lactaldehyde  (cytosol)
   Genes: k141_218_9 or k141_246_152

62. Glycerol-3-phosphate dehydrogenase (NADP), EC 1.1.1.94
   Glycerol 3-phosphate + NADP+ <-> Dihydroxyacetone phosphate + H+ + NADPH  (cytosol)
   Genes: k141_246_64

63. Rhamnulose-1-phosphate aldolase, EC 4.1.2.19
   L-Rhamnulose 1-phosphate <-> Dihydroxyacetone phosphate + L-Lactaldehyde  (cytosol)
   Genes: k141_246_152 or k141_246_154

64. Tagatose-bisphosphate aldolase, EC 4.1.2.40
   D-Tagatose 1,6-biphosphate <-> Dihydroxyacetone phosphate + Glyceraldehyde 3-phosphate  (cytosol)
   Genes: k141_187_33 or k141_83_15

65. Lactaldehyde dehydrogenase, EC 1.2.1.22
   H2O + L-Lactaldehyde + NAD+ -> 2 H+ + L-Lactate + NADH  (cytosol)
   Genes: k141_156_15 or k141_173_9

66. Lacaldehyde reductase (S-propane-1,2-diol forming), EC 1.1.1.77
   H+ + L-Lactaldehyde + NADH <-> (S)-Propane-1,2-diol + NAD+  (cytosol)
   Genes: k141_138_21 or k141_173_9 or k141_232_54 or k141_232_55

67. Glycerol kinase, EC 2.7.1.30
   ATP + Glycerol -> ADP + Glycerol 3-phosphate + H+  (cytosol)
   Genes: k141_40_4

68. Phosphopentomutase 2 (deoxyribose), EC 5.4.2.7
   2-Deoxy-D-ribose 1-phosphate <-> 2-Deoxy-D-ribose 5-phosphate  (cytosol)
   Genes: k141_176_25

69. D-xylonate dehydratase
   D-Xylonate <-> 2-dehydro-3-deoxy-D-arabinonate + H2O  (cytosol)
   Genes: k141_155_61

70. D-fructose 1-phosphate phosphatase
   D-Fructose 1-phosphate + H2O -> D-Fructose + Phosphate  (cytosol)
   Genes: k141_170_29 or k141_225_17

71. Beta-fructofuranosidase, EC 3.2.1.26
   H2O + Sucrose 6-phosphate -> D-Fructose + D-Glucose 6-phosphate  (cytosol)

72. Fructose-1-phosphate kinase, EC 2.7.1.56
   ATP + D-Fructose 1-phosphate -> ADP + D-Fructose 1,6-bisphosphate + H+  (cytosol)
   Genes: k141_155_54

73. Galactarate dehydratase, EC 4.2.1.42
   D-Galactarate -> 5-Dehydro-4-deoxy-D-glucarate + H2O  (cytosol)
   Genes: k141_156_7 or k141_232_25

74. 5-dehydro-4-deoxyglucarate aldolase, EC 4.1.2.20
   5-Dehydro-4-deoxy-D-glucarate -> 2-Hydroxy-3-oxopropanoate + Pyruvate  (cytosol)

75. Hydroxypyruvate isomerase, EC 5.3.1.22
   Hydroxypyruvate <-> 2-Hydroxy-3-oxopropanoate  (cytosol)

76. Aldose-1-epimerase, EC 5.1.3.3
   Beta D-Galactose -> D-Galactose  (periplasm)
   Genes: k141_81_52

77. A-galactosidase (melibiose), EC 3.2.1.22
   H2O + Melibiose -> D-Galactose + D-Glucose  (cytosol)
   Genes: k141_107_16 or k141_22_5 or k141_81_40

78. Galactitol-1-phosphate dehydrogenase, EC 1.1.1.251
   Galactitol 1-phosphate + NAD+ <-> H+ + NADH + D-Tagatose 6-phosphate  (cytosol)
   Genes: k141_166_27 or k141_232_54

79. Phosphofructokinase, EC 2.7.1.11, 2.7.1.144, 2.7.1.56
   ATP + D-Tagatose 6-phosphate -> ADP + H+ + D-Tagatose 1,6-biphosphate  (cytosol)
   Genes: k141_155_54 or k141_246_124 or k141_66_56 or k141_75_7

80. Glucuronate isomerase (D-galacturonate), EC 5.3.1.12
   D-Galacturonate <-> D-Tagaturonate  (cytosol)
   Genes: k141_174_21

81. Tagaturonate reductase, EC 1.1.1.58
   D-Altronate + NAD+ <-> H+ + NADH + D-Tagaturonate  (cytosol)
   Genes: k141_232_26

82. Hydroxypyruvate reductase (NADH), EC 1.1.1.26, 1.1.1.29, 1.1.1.81
   H+ + Hydroxypyruvate + NADH -> (R)-Glycerate + NAD+  (cytosol)
   Genes: k141_120_13 or k141_120_15 or k141_140_4 or k141_161_3 or k141_66_1

83. Hydroxypyruvate reductase (NADPH), EC 1.1.1.79, 1.1.1.81
   H+ + Hydroxypyruvate + NADPH -> (R)-Glycerate + NADP+  (cytosol)
   Genes: k141_120_13 or k141_120_15 or k141_140_4 or k141_161_3 or k141_66_1

84. Acetyl-CoA:hexanoate-CoA transferase, EC 2.8.3.8
   Acetyl-CoA + Hexanoate (n-C6:0) -> Acetate + Hexanoyl-CoA (n-C6:0CoA)  (cytosol)

85. Ketoinositol reductase
   2-Inosose + H+ + NADPH -> Myo-Inositol + NADP+  (cytosol)
   Genes: k141_228_3 or k141_81_80

86. Myo-Inositol:oxygen oxidoreductase, EC 1.13.99.1
   Myo-Inositol + O2 <-> D-Glucuronate + H2O + H+  (cytosol)

87. Glucuronate isomerase (D-glucuronate), EC 5.3.1.12
   D-Glucuronate <-> D-Fructuronate  (cytosol)
   Genes: k141_174_21

88. Mannonate oxidoreductase, EC 1.1.1.57
   D-Mannonate + NAD+ <-> D-Fructuronate + H+ + NADH  (cytosol)
   Genes: k141_232_26

89. B-galactosidase, EC 3.2.1.108, 3.2.1.23
   H2O + Lactose -> D-Galactose + D-Glucose  (cytosol)
   Genes: k141_198_47 or k141_72_45

90. B-galactosidase, EC 3.2.1.108, 3.2.1.23
   H2O + Lactose -> D-Galactose + D-Glucose  (periplasm)
   Genes: k141_198_47

91. Lyxose isomerase, EC 5.3.1.-
   L-Lyxose -> L-Xylulose  (cytosol)
   Genes: k141_246_153

92. L-xylulokinase, EC 2.7.1.53
   ATP + L-Xylulose -> ADP + H+ + L-Xylulose 5-phosphate  (cytosol)
   Genes: k141_218_5

93. Malate decarboxylating oxidoreductase (decarboxylating), EC 1.1.1.83
   D-Malate + NAD+ -> CO2 + NADH + Pyruvate  (cytosol)
   Genes: k141_174_38

94. 2-O-alpha-mannosyl-6-phosphate-D-glycerate hydrolase, EC 3.2.1.170
   H2O + 2(alpha-D-Mannosyl-6-phosphate)-D-glycerate -> (R)-Glycerate + D-Mannose 6-phosphate  (cytosol)
   Genes: k141_66_69 or k141_79_43

95. Mannose 6-phosphate phosphatase
   H2O + D-Mannose 6-phosphate -> D-Mannose + Phosphate  (cytosol)
   Genes: k141_170_29 or k141_204_100

96. Hexokinase (D-mannose:ATP), EC 2.7.1.1, 2.7.1.7
   ATP + D-Mannose -> ADP + H+ + D-Mannose 6-phosphate  (cytosol)
   Genes: k141_246_129

97. Phosphomannomutase, EC 5.4.2.8
   D-Mannose 1-phosphate <-> D-Mannose 6-phosphate  (cytosol)
   Genes: k141_64_28 or k141_72_41 or k141_92_21

98. Methylmalonyl-CoA decarboxylase, EC 4.1.1.41, 4.1.1.9
   H+ + (S)-Methylmalonyl-CoA -> CO2 + Propanoyl-CoA  (cytosol)

99. 2-methylcitrate synthase, EC 2.3.3.5
   H2O + Oxaloacetate + Propanoyl-CoA -> 2-Methylcitrate + CoA + H+  (cytosol)
   Genes: k141_72_57 or k141_81_26

100. 2-methylcitrate dehydratase, EC 4.2.1.79
   2-Methylcitrate -> Cis-2-Methylaconitate + H2O  (cytosol)

101. 2-methylisocitrate dehydratase, EC 4.2.1.99
   Cis-2-Methylaconitate + H2O <-> Methylisocitrate  (cytosol)
   Genes: k141_138_33

102. Phosphate acetyltransferase, EC 2.3.1.222, 2.3.1.8
   Phosphate + Propanoyl-CoA -> CoA + Propanoyl phosphate  (cytosol)
   Genes: k141_246_3 or k141_7_4

103. D-mannonate hydrolyase, EC 4.2.1.8
   D-Mannonate -> 2-Dehydro-3-deoxy-D-gluconate + H2O  (cytosol)
   Genes: k141_204_54

104. 2-Oxobutanoate formate lyase, EC 2.3.1.54
   2-Oxobutanoate + CoA -> Formate + Propanoyl-CoA  (cytosol)
   Genes: k141_172_7 or k141_86_4 or k141_86_5 or k141_86_7 or (k141_172_6 and k141_217_14) or (k141_172_7 and k141_217_13) or (k141_217_14 and k141_86_4) or (k141_217_14 and k141_86_4 and k141_86_5)

105. Phosphoglycolate phosphatase, EC 3.1.3.18
   2-Phosphoglycolate + H2O -> Glycolate + Phosphate  (cytosol)
   Genes: k141_166_11 or k141_204_100 or k141_225_17 or k141_246_66

106. Propane-1,2-diol:NADP+ 1-oxidoreductase, EC 1.1.1
   H+ + D-Lactaldehyde + NADPH -> (R)-Propane-1,2-diol + NADP+  (cytosol)
   Genes: k141_102_8 or k141_218_1

107. Phosphopentomutase, EC 5.4.2.2, 5.4.2.7
   Alpha-D-Ribose 1-phosphate <-> Alpha-D-Ribose 5-phosphate  (cytosol)
   Genes: k141_176_25 or k141_64_28 or k141_72_41 or k141_92_21

108. Ribose 5-phosphate phosphatase
   H2O + Alpha-D-Ribose 5-phosphate -> Phosphate + D-Ribose  (cytosol)
   Genes: k141_170_29 or k141_225_17

109. Ribokinase, EC 2.7.1.15
   ATP + D-Ribose -> ADP + H+ + Alpha-D-Ribose 5-phosphate  (cytosol)
   Genes: k141_232_57 or k141_30_10

110. L-rhamnose isomerase, EC 5.3.1.14
   L-Rhamnose <-> L-Rhamnulose  (cytosol)
   Genes: k141_246_153

111. Rhamnulokinase, EC 2.7.1.5
   ATP + L-Rhamnulose -> ADP + H+ + L-Rhamnulose 1-phosphate  (cytosol)
   Genes: k141_246_154

112. Ribulose-5-Phosphate Phosphatase
   H2O + D-Ribulose 5-phosphate -> Phosphate + D-Ribulose  (cytosol)
   Genes: k141_225_17

113. Sucrose hydrolyzing enzyme, EC 2.4.1.10, 2.4.1.4, 2.4.1.9, 3.2.1.10, 3.2.1.20, 3.2.1.26, 3.2.1.48
   H2O + Sucrose -> D-Fructose + D-Glucose  (cytosol)
   Genes: k141_162_93 or k141_21_10

114. L(+)-tartrate dehydratase, EC 4.2.1.32
   L-tartrate -> H2O + Oxaloacetate  (cytosol)
   Genes: k141_7_5

115. Trehalose-6-phosphate hydrolase, EC 3.2.1.122, 3.2.1.93
   H2O + Alpha,alpha'-Trehalose 6-phosphate -> D-Glucose 6-phosphate + D-Glucose  (cytosol)
   Genes: k141_162_93 or k141_21_10

116. UDPglucose 4-epimerase, EC 5.1.3.2
   UDPglucose <-> UDPgalactose  (cytosol)
   Genes: k141_125_14 or k141_162_58 or k141_189_20 or k141_205_26 or k141_235_12 or k141_24_4

117. Xylulokinase, EC 2.7.1.17
   ATP + D-Xylulose -> ADP + H+ + D-Xylulose 5-phosphate  (cytosol)
   Genes: k141_140_10 or k141_172_8 or k141_218_5 or k141_83_2

118. Amylomaltase (maltotriose), EC 2.4.1.25
   Maltose + Maltotriose -> D-Glucose + Maltotetraose  (cytosol)
   Genes: k141_81_98

119. Amylomaltase (maltotetraose), EC 2.4.1.25
   Maltose + Maltotetraose -> D-Glucose + Maltopentaose  (cytosol)
   Genes: k141_81_98

120. Amylomaltase (maltopentaose), EC 2.4.1.25
   Maltose + Maltopentaose -> D-Glucose + Maltohexaose  (cytosol)
   Genes: k141_81_98

121. Amylomaltase (maltohexaose), EC 2.4.1.25
   Maltose + Maltohexaose -> D-Glucose + Maltoheptaose  (cytosol)
   Genes: k141_81_98

122. Maltodextrin glucosidase (maltoheptaose), EC 3.2.1.20
   H2O + Maltoheptaose -> D-Glucose + Maltohexaose  (cytosol)
   Genes: k141_162_93 or k141_81_40

123. Maltodextrin glucosidase (maltohexaose), EC 3.2.1.20
   H2O + Maltohexaose -> D-Glucose + Maltopentaose  (cytosol)
   Genes: k141_162_93 or k141_81_40

124. Maltodextrin glucosidase (maltopentaose), EC 3.2.1.20, 3.2.1.74
   H2O + Maltopentaose -> D-Glucose + Maltotetraose  (cytosol)
   Genes: k141_162_93 or k141_81_40

125. Maltodextrin glucosidase (maltotetraose)
   H2O + Maltotetraose -> D-Glucose + Maltotriose  (cytosol)
   Genes: k141_162_93 or k141_170_32 or k141_81_40

126. Maltodextrin glucosidase (maltotriose), EC 3.2.1.20
   H2O + Maltotriose -> D-Glucose + Maltose  (cytosol)
   Genes: k141_162_93 or k141_170_32 or k141_81_40

127. Maltose trehalose isomerase, EC 5.4.99.16
   Trehalose <-> Maltose  (cytosol)
   Genes: k141_162_93 or k141_21_10

128. Maltodextrin phosphorylase (maltopentaose), EC 2.4.1.1
   Maltopentaose + Phosphate <-> D-Glucose 1-phosphate + Maltotetraose  (cytosol)
   Genes: k141_81_39

129. Maltodextrin phosphorylase (maltohexaose), EC 2.4.1.1
   Maltohexaose + Phosphate <-> D-Glucose 1-phosphate + Maltopentaose  (cytosol)
   Genes: k141_81_39

130. Maltodextrin phosphorylase (maltoheptaose), EC 2.4.1.1
   Maltoheptaose + Phosphate <-> D-Glucose 1-phosphate + Maltohexaose  (cytosol)
   Genes: k141_81_39

131. Maltooligosyltrehalose synthase (maltohexaose)
   Maltohexaose -> Maltotetraosyltrehalose  (cytosol)
   Genes: k141_81_40

132. Maltooligosyltrehalose trehalohydrolase (maltotetraosyltrehalose)
   H2O + Maltotetraosyltrehalose -> Maltotetraose + Trehalose  (cytosol)
   Genes: k141_219_8

133. Maltooligosyltrehalose synthase (maltotetraose)
   Maltotetraose -> Maltosyltrehalose  (cytosol)
   Genes: k141_81_40

134. Maltooligosyltrehalose trehalohydrolase (maltosyltrehalose)
   H2O + Maltosyltrehalose -> Maltose + Trehalose  (cytosol)
   Genes: k141_219_8

135. Maltooligosyltrehalose synthase (maltopentaose)
   Maltopentaose -> Maltotriosyltrehalose  (cytosol)
   Genes: k141_81_40

136. Maltooligosyltrehalose trehalohydrolase (maltotriosyltrehalose)
   H2O + Maltotriosyltrehalose -> Maltotriose + Trehalose  (cytosol)
   Genes: k141_219_8

137. Maltooligosyltrehalose synthase (maltoheptaose)
   Maltoheptaose -> Maltopentaosyltrehalose  (cytosol)
   Genes: k141_81_40

138. Maltooligosyltrehalose trehalohydrolase (maltopentaosyltrehalose)
   H2O + Maltopentaosyltrehalose -> Maltopentaose + Trehalose  (cytosol)
   Genes: k141_219_8

Genes: k141_102_7, k141_246_32, k141_120_15, k141_161_3, k141_66_1, k141_172_2, k141_232_69, k141_238_48, k141_185_22, k141_147_16, k141_187_34, k141_138_21, k141_232_54, k141_232_55, k141_147_2, k141_117_8, k141_232_20, k141_156_15, k141_173_9, k141_214_4, k141_225_17, k141_232_25, k141_81_98, k141_158_3, k141_172_4, k141_205_19, k141_246_129, k141_83_1, k141_204_109, k141_204_50, k141_232_77, k141_238_57, k141_72_51, k141_140_30, k141_167_11, k141_71_11, k141_155_55, k141_140_3, k141_218_1, k141_232_57, k141_30_10, k141_176_56, k141_72_58, k141_155_61, k141_170_29, k141_218_9, k141_246_152, k141_155_54, k141_246_64, k141_252_9, k141_156_7, k141_81_52, k141_107_16, k141_22_5, k141_81_40, k141_204_100, k141_166_27, k141_67_13, k141_40_4, k141_66_52, k141_174_21, k141_79_30, k141_88_7, k141_120_13, k141_140_4, k141_228_3, k141_81_80, k141_198_47, k141_72_45, k141_246_153, k141_174_38, k141_232_26, k141_66_69, k141_79_43, k141_72_57, k141_81_26, k141_138_33, k141_162_93, k141_170_32, k141_81_39, k141_204_54, k141_219_8, k141_21_10, k141_172_7, k141_86_4, k141_86_5, k141_86_7, k141_172_6, k141_217_14, k141_217_13, k141_246_124, k141_66_56, k141_75_7, k141_166_11, k141_246_66, k141_64_28, k141_72_41, k141_81_48, k141_92_21, k141_232_78, k141_102_8, k141_176_25, k141_246_3, k141_7_4, k141_218_5, k141_218_8, k141_204_82, k141_246_154, k141_7_5, k141_187_33, k141_83_15, k141_125_14, k141_162_58, k141_189_20, k141_205_26, k141_235_12, k141_24_4, k141_140_10, k141_172_8, k141_83_2

Subsystem: Alternate Carbon Metabolism